AGORA2 Staphylococcus aureus subsp aureus JKD6159: Citric acid cycle
Organism: Staphylococcus aureus subsp aureus JKD6159
21 reactions and 21 genes.

reaction | equation | compartment | EC | gene rule | PMID
ACONTa: aconitase (half-reaction A, Citrate hydro-lyase) | Citrate <=> cis-Aconitate + H2O | cytosol | 4.2.1.3 | SAA6159_RS06465 and unknown gene | -
ACONTb: aconitase (half-reaction B, Isocitrate hydro-lyase) | cis-Aconitate + H2O <=> Isocitrate | cytosol | 4.2.1.3 | SAA6159_RS06465 and unknown gene | -
ICDHxi: isocitrate dehydrogenase NAD irreversible | Isocitrate + NAD+ => 2-Oxoglutarate + CO2 + NADH | cytosol | - | - | -
OOR2r: 2-oxoglutarate synthase (rev) | CO2 + Reduced ferredoxin + Succinyl-CoA <=> 2-Oxoglutarate + CoA + Oxidized ferredoxin + H+ | cytosol | 1.2.7.3 | 869816.3.1206_14.peg | -
r0163c: 2-oxoglutarate dehydrogenase | 2-Oxoglutarate + H+ + Thiamine diphosphate => 3-Carboxy-1-hydroxypropyl-ThPP + CO2 | cytosol | 1.2.4.2 | 869816.3.1346_12.peg or 869816.3.1347_11.peg | -
3CARLPDH: 3-Carboxy-1-hydroxypropyl-ThPP:lipoamide | 3-Carboxy-1-hydroxypropyl-ThPP + lipoamide <=> S-Succinyldihydrolipoamide + Thiamine diphosphate | cytosol | 1.2.4.2 | 869816.3.1346_12.peg or 869816.3.1347_11.peg | -
ICDHy: Isocitrate Dehydrogenase (NADP) | Isocitrate + NADP+ => 2-Oxoglutarate + CO2 + NADPH | cytosol | 1.1.1.42 | 869816.3.1701_7.peg | -
OAASr: Oxaloacetate synthase, reversible | Citrate + CoA + H+ <=> Acetyl-CoA + H2O + Oxaloacetate | cytosol | 2.3.3.1, 2.3.3.3, 4.1.3.7 | 869816.3.1702.peg | -
MDH: Malate Dehydrogenase | L-malate + NAD+ <=> H+ + NADH + Oxaloacetate | cytosol | 1.1.1.299, 1.1.1.37 | 869816.3.228_38.peg or 869816.3.2630_38.peg | -
PPCK: phosphoenolpyruvate carboxykinase | ATP + Oxaloacetate => ADP + CO2 + Phosphoenolpyruvate | cytosol | 4.1.1.49 | 869816.3.1792_20.peg | -
SUCD4: succinate dehyrdogenase | FADH2 + Ubiquinone-8 <=> FAD + Ubiquinol-8 | cytosol | 1.3.99.1 | (SAA6159_RS05335 and SAA6159_RS05330) or SAA6159_RS05325 | -
FRD7: fumarate reductase | Fumarate + Ubiquinol-8 => Ubiquinone-8 + Succinate | cytosol | 1.3.99.1 | - | -
SUCD1: succinate dehydrogenase | FAD + Succinate <=> FADH2 + Fumarate | cytosol | 1.3.5.2 | SAA6159_RS05330 and SAA6159_RS05325 and SAA6159_RS05335 | -
FUM: Fumarase | Fumarate + H2O <=> L-malate | cytosol | 4.2.1.2 | 869816.3.1863_36.peg | -
MALFADOi: (S)-Malate:FAD oxidoreductase, irreversible | FAD + L-malate => FADH2 + Oxaloacetate | cytosol | - | SAA6159_RS12275 or SAA6159_RS13585 | -
MDH2: Malate dehydrogenase (ubiquinone 8 as acceptor) | L-malate + Ubiquinone-8 => Oxaloacetate + Ubiquinol-8 | cytosol | 1.1.5.4 | 869816.3.2385_40.peg | -
MDH3: Malate dehydrogenase (menaquinone 8 as acceptor) | L-malate + Menaquinone 8 => Menaquinol 8 + Oxaloacetate | cytosol | 1.1.5.4 | 869816.3.2385_40.peg | -
SUCDi: succinate dehydrogenase (irreversible) | Ubiquinone-8 + Succinate => Fumarate + Ubiquinol-8 | cytosol | 1.3.5.2 | 869816.3.1056_32.peg or 869816.3.1057_27.peg or 869816.3.1058_28.peg | -
SUCDimq: succinate dehydrogenase (irreversible) (menaquinone8) | Menaquinone 8 + Succinate => Fumarate + Menaquinol 8 | cytosol | - | 869816.3.1056_32.peg or 869816.3.1057_27.peg or 869816.3.1058_28.peg | -
SUCOAS: succinyl-CoA synthetase (ADP-forming) | ATP + CoA + Succinate <=> ADP + phosphate + Succinyl-CoA | cytosol | 6.2.1.5 | 869816.3.1161_21.peg or 869816.3.1162_20.peg | -
r0556ci: succinyl-CoA:enzyme N6-(dihydrolipoyl)lysine S-succinyltransferase, irreversible | dihydrolipoamide + Succinyl-CoA => S-Succinyldihydrolipoamide + CoA | cytosol | - | 869816.3.1346_12.peg or 869816.3.1347_11.peg | -

Genes: 869816.3.1346_12.peg, 869816.3.1347_11.peg, SAA6159_RS06465, 869816.3.1863_36.peg, 869816.3.1701_7.peg, SAA6159_RS12275, SAA6159_RS13585, 869816.3.228_38.peg, 869816.3.2630_38.peg, 869816.3.2385_40.peg, 869816.3.1702.peg, 869816.3.1206_14.peg, 869816.3.1792_20.peg, SAA6159_RS05330, SAA6159_RS05325, SAA6159_RS05335, 869816.3.1056_32.peg, 869816.3.1057_27.peg, 869816.3.1058_28.peg, 869816.3.1161_21.peg, 869816.3.1162_20.peg